De Novo Triacylglycerol Biosynthesis TG(20:1(11Z)/20:2(11Z,14Z)/22:6(4Z,7Z,10Z,13Z,16Z,19Z)) (SMP0091637, PW092658)

Organism: Rattus norvegicus
Category: Metabolic

Summary:
A triglyceride (TG, triacylglycerol, TAG, or triacylglyceride) is an ester derived from glycerol and three fatty acids. Triglycerides are the main constituents of body fat in humans and other animals, as well as vegetable fat. They are also present in the blood to enable the bidirectional transference of adipose fat and blood glucose from the liver, and are a major component of human skin oils (Wikipedia). De novo biosynthesis of triglycerides is also known as the phosphatidic acid pathway, and it is mainly associated with the liver and adipose tissue. All membrane-localized enzymes are coloured dark green in the image. First, dihydroxyacetone phosphate (or glycerone phosphate) from glycolysis is used by the cytosolic enzyme glycerol-3-phosphate dehydrogenase [NAD(+)] to synthesize sn-glycerol 3-phosphate. Second, the mitochondrial outer membrane enzyme glycerol-3-phosphate acyltransferase esterifies an acyl-group to the sn-1 position of sn-glycerol 3-phosphate to form 1-acyl-sn-glycerol 3-phosphate (lysophosphatidic acid or LPA). The next three steps are localized to the endoplasmic reticulum membrane. The enzyme 1-acyl-sn-glycerol-3-phosphate acyltransferase converts LPA into phosphatidic acid (1,2-diacyl-sn-glycerol 3-phosphate) by esterifying an acyl-group to the sn-2 position of the glycerol backbone. Next, magnesium-dependent phosphatidate phosphatase catalyzes the conversion of phosphatidic acid into diacylglycerol. Last, the enzyme diacylglycerol O-acyltransferase synthesizes triacylglycerol from diacylglycerol and a fatty acyl-CoA.

Steps:
1. NADH + Dihydroxyacetone phosphate + Hydrogen Ion => NAD + Glycerol 3-phosphate; enzyme: Glycerol-3-phosphate dehydrogenase [NAD(+)], cytoplasmic (Gpd1l)
2. Gondoyl-CoA + Glycerol 3-phosphate => Coenzyme A + LPA(20:1(11Z)/0:0); enzyme: Glycerol-3-phosphate acyltransferase 2, mitochondrial (Gpat2)
3. Transport: LPA(20:1(11Z)/0:0) [Mitochondrial Outer Membrane] => LPA(20:1(11Z)/0:0) [Endoplasmic Reticulum Membrane]
4. LPA(20:1(11Z)/0:0) + Eicosadienoyl-CoA => Coenzyme A + PA(20:1(11Z)/20:2(11Z,14Z)); enzyme: 1-acylglycerol-3-phosphate O-acyltransferase 1
5. Water + PA(20:1(11Z)/20:2(11Z,14Z)) => DG(20:1(11Z)/20:2(11Z,14Z)/0:0) + Phosphate; enzyme: Lipin 2
6. Docosahexaenoyl-CoA + DG(20:1(11Z)/20:2(11Z,14Z)/0:0) => Coenzyme A + TG(20:1(11Z)/20:2(11Z,14Z)/22:6(4Z,7Z,10Z,13Z,16Z,19Z)); enzyme: Diacylglycerol O-acyltransferase (Dgat1)

Linked pathways:
Glycolysis via Dihydroxyacetone phosphate

Proteins:
Glycerol-3-phosphate dehydrogenase [NAD(+)] (Gpd1l, D3ZAP9); Glycerol-3-phosphate acyltransferase 2, mitochondrial (Gpat2, D3ZI76); 1-acylglycerol-3-phosphate O-acyltransferase 1; Lipin 2; Diacylglycerol O-acyltransferase 1 (Dgat1, Q9ERM3)

Metabolites:
Coenzyme A; DG(20:1(11Z)/20:2(11Z,14Z)/0:0); Dihydroxyacetone phosphate; Docosahexaenoyl-CoA; Eicosadienoyl-CoA; Glycerol 3-phosphate; Gondoyl-CoA; Hydrogen Ion; LPA(20:1(11Z)/0:0); NAD; NADH; PA(20:1(11Z)/20:2(11Z,14Z)); Phosphate; TG(20:1(11Z)/20:2(11Z,14Z)/22:6(4Z,7Z,10Z,13Z,16Z,19Z)); Water